Lipopolysaccharide biosynthesis in Aeromonas jandaei Riv2
Subsystem of AGORA 1.03 Aeromonas jandaei Riv2, a genome-scale metabolic model of Aeromonas jandaei Riv2. It holds 30 reactions and 18 genes.

reaction | equation | compartment | EC | gene rule | PMID
KDOPSr: 3-deoxy-D-manno-octulosonic-acid 8-phosphate synthease, reversible | D-Arabinose 5-phosphate + H2O + Phosphoenolpyruvate <=> 3-Deoxy-D-manno-octulosonate 8-phosphate + phosphate | cytosol | - | g.239699.CDS.3528 | -
KDOPP: 3-deoxy-manno-octulosonate-8-phosphatase | H2O + 3-Deoxy-D-manno-octulosonate 8-phosphate => 3-Deoxy-D-manno-2-octulosonate + phosphate | cytosol | 3.1.3.45 | g.239699.CDS.3046 | -
KDOCT2: 3-deoxy-manno-octulosonate cytidylyltransferase | CTP + 3-Deoxy-D-manno-2-octulosonate => CMP-3-deoxy-D-manno-octulosonate + Diphosphate | cytosol | 2.7.7.38 | g.239699.CDS.1155 or g.239699.CDS.743 | -
CDOSKT: 3-deoxy-D-manno-octulosonic acid transferase | CMP-3-deoxy-D-manno-octulosonate + KDO-lipid IV(A) <=> CMP + H+ + KDO(2)-lipid IV(A) | cytosol | - | unknown gene | -
EDTXS1: Endotoxin Synthesis (lauroyl transferase) | Dodecanoyl-ACP (n-C12:0ACP) + KDO(2)-lipid IV(A) => acyl carrier protein + KDO(2)-lipid IV(A) with laurate | cytosol | 2.3.1.241 | g.239699.CDS.2129 | -
EDTXS2: Endotoxin Synthesis (myristoyl transferase) | KDO(2)-lipid IV(A) with laurate + Myristoyl-ACP (n-C14:0ACP) => acyl carrier protein + KDO(2)-lipid (A) | cytosol | 2.3.1.243 | g.239699.CDS.3763 or g.239699.CDS.3714 | -
HEPT1: heptosyltransferase I (LPS core synthesis) | ADP-L-glycero-D-manno-heptose + KDO(2)-lipid (A) => ADP + H+ + heptosyl-kdo2-lipidA | cytosol | 2.4 | g.239699.CDS.3146 | -
HEPT2: heptosyltransferase II (LPS core synthesis) | ADP-L-glycero-D-manno-heptose + heptosyl-kdo2-lipidA => ADP + H+ + heptosyl-heptosyl-kdo2-lipidA | cytosol | 2 | g.239699.CDS.3803 or g.239699.CDS.3665 or g.239699.CDS.3444 | -
HEPK1: LPS heptose kinase I (LPS core synthesis) | ATP + heptosyl-heptosyl-kdo2-lipidA => ADP + H+ + phospho-heptosyl-heptosyl-kdo2-lipidA | cytosol | - | unknown gene | -
HEPT3: heptosyltransferase III (LPS core synthesis) | ADP-L-glycero-D-manno-heptose + phospho-heptosyl-heptosyl-kdo2-lipidA => ADP + H+ + heptosyl-phospho-heptosyl-heptosyl-kdo2-lipidA | cytosol | - | unknown gene | -
HEPK2: LPS heptose kinase II (LPS core synthesis) | ATP + heptosyl-phospho-heptosyl-heptosyl-kdo2-lipidA => ADP + H+ + phospho-heptosyl-phospho-heptosyl-heptosyl-kdo2-lipidA | cytosol | - | unknown gene | -
MOAT3C: 3-deoxy-D-manno-octulosonic acid transferase III (LPS core biosynthesis) | CMP-3-deoxy-D-manno-octulosonate + phospho-heptosyl-phospho-heptosyl-heptosyl-kdo2-lipidA => CMP + H+ + kdo-phospho-heptosyl-phospho-heptosyl-heptosyl-kdo2-lipidA | cytosol | - | unknown gene | -
RHAT1: rhamnosyltransferase I (LPS core biosynthesis) | dTDP-L-rhamnose + kdo-phospho-heptosyl-phospho-heptosyl-heptosyl-kdo2-lipidA => dTDP + H+ + inner core oligosaccharide lipid A (E coli) | cytosol | - | unknown gene | -
GLCTR1: glucosyltransferase I (LPS core synthesis) | inner core oligosaccharide lipid A (E coli) + UDPglucose => glucosyl-inner core oligosaccharide lipid A + H+ + UDP | cytosol | - | unknown gene | -
GALT1: galactosyltransferase I (LPS core synthesis) | glucosyl-inner core oligosaccharide lipid A + UDPglucose => galactosyl-glucosyl-inner core oligosaccharide lipid A + H+ + UDP | cytosol | - | unknown gene | -
GLCTR2: glucosyltransferase II (LPS core synthesis) | galactosyl-glucosyl-inner core oligosaccharide lipid A + UDPglucose => glucosyl-galactosyl-glucosyl-inner core oligosaccharide lipid A + H+ + UDP | cytosol | - | unknown gene | -
GLCTR3: glucosyltransferase III (LPS core synthesis) | glucosyl-galactosyl-glucosyl-inner core oligosaccharide lipid A + UDPglucose => glucosyl-glucosyl-galactosyl-glucosyl-inner core oligosaccharide lipid A + H+ + UDP | cytosol | - | unknown gene | -
HEPT4: heptosyltransferase IV (LPS core synthesis) | ADP-L-glycero-D-manno-heptose + glucosyl-glucosyl-galactosyl-glucosyl-inner core oligosaccharide lipid A => ADP + core oligosaccharide lipid A + H+ | cytosol | 2.4.1.56 | unknown gene | -
MOAT: 3-deoxy-D-manno-octulosonic acid transferase | CMP-3-deoxy-D-manno-octulosonate + 2,3,23-Tetrakis(beta-hydroxymyristoyl)-D-glucosaminyl-1,6-beta-D-glucosamine 1,4-bisphosphate => CMP + H+ + KDO-lipid IV(A) | cytosol | 2.4.99.12 | unknown gene | -
S7PIr: sedoheptulose 7-phosphate isomerase (reversible) | Sedoheptulose 7-phosphate <=> D-Glycero-D-manno-heptose 7-phosphate | cytosol | - | unknown gene | -
GMHEPK: D-glycero-D-manno-heptose 7-phosphate kinase | ATP + D-Glycero-D-manno-heptose 7-phosphate => ADP + D-Glycero-D-manno-heptose 1,7-bisphosphate + H+ | cytosol | - | unknown gene | -
GMHEPPA: D-glycero-D-manno-heptose 1,7-bisphosphate phosphatase | D-Glycero-D-manno-heptose 1,7-bisphosphate + H2O => D-Glycero-D-manno-heptose 1-phosphate + phosphate | cytosol | - | g.239699.CDS.4081 | -
GMHEPAT: D-glycero-D-manno-hepose 1-phosphate adenyltransferase | ATP + D-Glycero-D-manno-heptose 1-phosphate + H+ => ADP-D-glycero-D-manno-heptose + Diphosphate | cytosol | 2.7.7.70 | unknown gene | -
AGMHE: ADP-D-glycero-D-manno-heptose epimerase | ADP-D-glycero-D-manno-heptose => ADP-L-glycero-D-manno-heptose | cytosol | 5.1.3.20 | g.239699.CDS.2121 | -
TDPDRRr: dTDP-4-dehydrorhamnose reductase, reversible | dTDP-4-dehydro-6-deoxy-L-mannose(2-) + H+ + NADPH <=> dTDP-L-rhamnose + NADP+ | cytosol | - | unknown gene | -
UHGADA: UDP-3-O-acetylglucosamine deacetylase | H2O + UDP-3-O-(3-hydroxytetradecanoyl)-N-acetylglucosamine => acetate + UDP-3-O-(3-hydroxytetradecanoyl)-D-glucosamine | cytosol | 3.5.1.108 | g.239699.CDS.3417 | -
U23GAAT: UDP-3-O-(3-hydroxymyristoyl)glucosamine acyltransferase | (R)-3-Hydroxytetradecanoyl-[acyl-carrier protein] + UDP-3-O-(3-hydroxytetradecanoyl)-D-glucosamine => acyl carrier protein + H+ + UDP-2,3-bis(3-hydroxytetradecanoyl)glucosamine | cytosol | 2.3.1.191 | g.239699.CDS.747 | -
LPADSS: Lipid A disaccaride synthase | 2,3-Bis(3-hydroxytetradecanoyl)-beta-D-glucosaminyl 1-phosphate + UDP-2,3-bis(3-hydroxytetradecanoyl)glucosamine => H+ + Lipid A Disaccharide + UDP | cytosol | 2.4.1.182 | g.239699.CDS.863 | -
TDSK: Tetraacyldisaccharide 4kinase | ATP + Lipid A Disaccharide => ADP + H+ + 2,3,23-Tetrakis(beta-hydroxymyristoyl)-D-glucosaminyl-1,6-beta-D-glucosamine 1,4-bisphosphate | cytosol | 2.7.1.130 | g.239699.CDS.1574 | -
USHD: UDP-sugar hydrolase | H2O + UDP-2,3-bis(3-hydroxytetradecanoyl)glucosamine => 2 H+ + 2,3-Bis(3-hydroxytetradecanoyl)-beta-D-glucosaminyl 1-phosphate + UMP | cytosol | 3.6.1.54 | g.239699.CDS.1441 | -

Genes: g.239699.CDS.2121, g.239699.CDS.2129, g.239699.CDS.3763, g.239699.CDS.3714, g.239699.CDS.4081, g.239699.CDS.3146, g.239699.CDS.3803, g.239699.CDS.3665, g.239699.CDS.3444, g.239699.CDS.1155, g.239699.CDS.743, g.239699.CDS.3046, g.239699.CDS.3528, g.239699.CDS.863, g.239699.CDS.1574, g.239699.CDS.747, g.239699.CDS.3417, g.239699.CDS.1441